AGORA2 Enterococcus faecalis TX1341: Pentose and glucuronate interconversions
Organism: Enterococcus faecalis TX1341
16 reactions and 23 genes.

1. arabinose-5-phosphate isomerase (A5PISO), EC 5.3.1.13
   D-ribulose 5-phosphate(2-) <=> D-Arabinose 5-phosphate  (cytosol)
   Genes: HMPREF9517_RS11415

2. D-Arabinonate hydro-lyase (ABNTHL)
   D-Arabinonate <=> 2-Dehydro-3-deoxy-D-xylonate + H2O  (cytosol)
   Genes: WP_002361446.1

3. L-arabinitol:NADP oxidoreductase (ABTOXy), EC 1.1.1.21
   L-arabinitol + NADP+ <=> L-arabinose + H+ + NADPH  (cytosol)
   Genes: HMPREF9517_RS08490 or HMPREF9517_RS15975

4. L-arabinose isomerase (ARAI), EC 5.3.1.4
   L-arabinose <=> L-Ribulose  (cytosol)
   Genes: HMPREF9517_RS07150 or WP_002359619.1

5. 2-deoxy-D-gluconate 3-dehydrogenase (DOGDH)
   2-Deoxy-D-gluconate + NAD+ <=> 3-Dehydro-2-deoxy-D-gluconate + H+ + NADH  (cytosol)
   Genes: HMPREF9517_RS11420

6. D-Gluconate:NAD+ 5-oxidoreductase (GLCNOR)
   D-gluconate + NAD+ <=> 5-Dehydro-D-gluconate + H+ + NADH  (cytosol)
   Genes: WP_002362994.1

7. D-Galactono-1,4-lactone hydroxyacylhydrolase (GLHAH)
   gamma-D-Galactonolactone + H2O <=> D-Galactonate + H+  (cytosol)
   Genes: WP_002410415.1

8. ATP:D-galacturonate 1-phosphotransferase (GLRNTPT)
   ATP + D-Galacturonate <=> ADP + D-Galacturonate 1-phosphate  (cytosol)
   Genes: WP_002355702.1

9. D-mannonate hydrolyase (MNNH), EC 4.2.1.8
   D-Mannonate => 2-Dehydro-3-deoxy-D-gluconate + H2O  (cytosol)
   Genes: WP_002388613.1 or HMPREF9517_RS14350

10. 2-dehydro-3-deoxygluconokinase (DDGLK), EC 2.7.1.178, 2.7.1.45
   2-Dehydro-3-deoxy-D-gluconate + ATP => 2-Dehydro-3-deoxy-D-gluconate 6-phosphate + ADP + H+  (cytosol)
   Genes: HMPREF9517_RS11410 or HMPREF9517_RS06890

11. 2-deoxy-D-gluconate 3-dehydrogenase (DGC3D2)
   2-Dehydro-3-deoxy-D-gluconate + NAD+ <=> 2,5-Diketo-3-deoxy-D-gluconate + H+ + NADH  (cytosol)
   Genes: HMPREF9517_RS11420

12. L-ribulose-5-phosphate 3-epimerase (RB5PE), EC 5.1.3.22, 5.-.-.-
   L-Ribulose 5-phosphate <=> L-Xylulose 5-phosphate  (cytosol)
   Genes: 749514.3.2074_38.peg or 749514.3.492_38.peg

13. L-ribulose-phosphate 4-epimerase (RBP4E), EC 5.1.3.4
   L-Ribulose 5-phosphate <=> D-xylulose 5-phosphate(2-)  (cytosol)
   Genes: HMPREF9517_RS08460

14. Rhamnulokinase (RMK2), EC 2.7.1.5
   ATP + L-xylulose <=> ADP + H+ + L-Xylulose 1-phosphate  (cytosol)
   Genes: WP_002410463.1 or HMPREF9517_RS11450

15. UDP-glucose 4,6-hydro-lyase (UDP-4-dehydro-6-deoxy-D-glucose-forming) (UDPG46HL)
   UDPglucose <=> H2O + UDP-4-dehydro-6-deoxy-D-glucose  (cytosol)
   Genes: WP_002388613.1 or HMPREF9517_RS14350

16. xylose isomerase (XYLI1), EC 5.3.1.5
   aldehydo-D-xylose <=> D-xylulose  (cytosol)
   Genes: (WP_002358555.1 or HMPREF9517_RS11785) or (WP_002357685.1 or HMPREF9517_RS16175)

Genes: HMPREF9517_RS11415, WP_002361446.1, HMPREF9517_RS08490, HMPREF9517_RS15975, HMPREF9517_RS07150, WP_002359619.1, HMPREF9517_RS11410, HMPREF9517_RS06890, HMPREF9517_RS11420, WP_002362994.1, WP_002410415.1, WP_002355702.1, WP_002388613.1, HMPREF9517_RS14350, 749514.3.2074_38.peg, 749514.3.492_38.peg, HMPREF9517_RS08460, WP_002410463.1, HMPREF9517_RS11450, WP_002358555.1, HMPREF9517_RS11785, WP_002357685.1, HMPREF9517_RS16175